Sulfur metabolism in Odoribacter splanchnicus 1651/6, DSM 20712
Subsystem of AGORA 1.03 Odoribacter splanchnicus 1651/6, DSM 20712, a genome-scale metabolic model of Odoribacter splanchnicus 1651/6, DSM 20712. It holds 3 reactions and 4 genes.

1. Sulfate adenyltransferase (SADT2), EC 2.7.7.4
   ATP + GTP + H2O + sulfate => 5-adenylyl sulfate(2-) + GDP + phosphate + Diphosphate  (cytosol)
   Genes: 709991.5.peg.573 and 709991.5.peg.574

2. AMP,sulfite:thioredoxin-disulfide oxidoreductase(adenosine-5-phosphosulfate-forming) (PAAMOR)
   H2O + Phosphoadenosine phosphosulfate + Reduced thioredoxin => AMP + 2 H+ + phosphate + Sulfite + Oxidized thioredoxin  (cytosol)
   Genes: 709991.5.peg.1280 and 709991.5.peg.1280

3. Thioredoxin reductase (EC 1.8.1.9) (TRDRr)
   H+ + NADPH + Oxidized thioredoxin <=> NADP+ + Reduced thioredoxin  (cytosol)
   Genes: 709991.5.peg.399